cardiolipin biosynthesis III in an organism or community that the file does not name
Subsystem of bin_148 (David-Lee86/min-com-choc), a genome-scale metabolic model of an organism or community that the file does not name. It holds 3 reactions and 2 genes.

1. 3-phosphatidyl-1'-glycerol-3'-phosphate synthase
   a CDP-diacylglycerol + sn-glycerol 3-phosphate -> CMP + a phosphatidylglycerophosphate + H+  (cytosol)

2. PGP phosphatase
   a phosphatidylglycerophosphate + H2O -> a phosphatidylglycerol + phosphate  (cytosol)
   Genes: bin_148_contig5_67971_68462_-

3. RXN0-7012
   a phosphatidylethanolamine + a phosphatidylglycerol -> a cardiolipin + ethanolamine  (cytosol)
   Genes: bin_148_contig5_198221_198790_-